One subsystem of Automatic model generated with PRIAM (SantosRAC/UNICAMP_RACSMaster), a genome-scale metabolic model of an organism or community that the file does not name: 11 reactions and 7 genes.
The model file names no subsystems; reactions are grouped by the subsystem or pathway that their identifiers have in BiGG, VMH, KEGG or MetaCyc, so a group may be only a fragment of its pathway.

1. GTP 8,9-lyase (cyclic pyranopterin monophosphate-forming)
   GTP + H2O <=> Precursor Z + Diphosphate  (UNK_COMP)
   Genes: evm_model_KI545851_1_84

2. R09395
   Precursor Z + 2 Sulfur donor <=> Molybdopterin  (UNK_COMP)
   Genes: evm_model_KI545862_1_358

3. GTP 7,8-8,9-dihydrolase
   GTP + H2O <=> Formamidopyrimidine nucleoside triphosphate  (UNK_COMP)
   Genes: evm_model_KI545884_1_374 or evm_model_KI545866_1_15

4. Formamidopyrimidine nucleoside triphosphate 7,8-8,9-dihydrolase
   Formamidopyrimidine nucleoside triphosphate + H2O <=> Formate + 2,5-Diaminopyrimidine nucleoside triphosphate  (UNK_COMP)
   Genes: evm_model_KI545884_1_374 or evm_model_KI545866_1_15

5. GTP 7,8-8,9-dihydrolase
   2,5-Diaminopyrimidine nucleoside triphosphate <=> 2,5-Diamino-6-(5'-triphosphoryl-3',4'-trihydroxy-2'-oxopentyl)-amino-4-oxopyrimidine  (UNK_COMP)
   Genes: evm_model_KI545884_1_374 or evm_model_KI545866_1_15

6. 2-Amino-4-hydroxy-6-(erythro-1,2,3-trihydroxypropyl)
   7,8-Dihydroneopterin 3'-triphosphate + H2O <=> 2,5-Diamino-6-(5'-triphosphoryl-3',4'-trihydroxy-2'-oxopentyl)-amino-4-oxopyrimidine  (UNK_COMP)
   Genes: evm_model_KI545884_1_374 or evm_model_KI545866_1_15

7. 2-Amino-4-hydroxy-6-(D-erythro-1,2,3-trihydroxypropyl)-7,8-
   2-Amino-4-hydroxy-6-(D-erythro-1,2,3-trihydroxypropyl)-7,8-dihydropteridine <=> 2-Amino-4-hydroxy-6-hydroxymethyl-7,8-dihydropteridine + Glycolaldehyde  (UNK_COMP)
   Genes: evm_model_KI545858_1_86

8. ATP:2-amino-4-hydroxy-6-hydroxymethyl-7,8-dihydropteridine
   2-Amino-4-hydroxy-6-hydroxymethyl-7,8-dihydropteridine + ATP => 2-Amino-7,8-dihydro-4-hydroxy-6-(diphosphooxymethyl)pteridine + AMP  (UNK_COMP)
   Genes: evm_model_KI545858_1_86

9. 2-Amino-4-hydroxy-6-hydroxymethyl-7,8-dihydropteridine-
   2-Amino-7,8-dihydro-4-hydroxy-6-(diphosphooxymethyl)pteridine + 4-Aminobenzoate <=> Diphosphate + Dihydropteroate  (UNK_COMP)
   Genes: evm_model_KI545858_1_86

10. 7,8-dihydropteroate:L-glutamate ligase (ADP-forming)
   ATP + L-Glutamate + Dihydropteroate => Orthophosphate + Dihydrofolate + ADP  (UNK_COMP)
   Genes: evm_model_KI545868_1_112 or evm_model_KI545861_1_60

11. 2-Amino-4-hydroxy-6-hydroxymethyl-7,8-dihydropteridine:4-
   4-Aminobenzoate + 2-Amino-4-hydroxy-6-hydroxymethyl-7,8-dihydropteridine <=> H2O + Dihydropteroate  (UNK_COMP)
   Genes: evm_model_KI545858_1_86

Genes: evm_model_KI545851_1_84, evm_model_KI545884_1_374, evm_model_KI545866_1_15, evm_model_KI545858_1_86, evm_model_KI545868_1_112, evm_model_KI545861_1_60, evm_model_KI545862_1_358

Subsystem: Folate biosynthesis